Pathway: Metabolic pathways - Chlamydomonas reinhardtii (part 1 of 9)
KEGG pathway cre01100
Organism: Chlamydomonas reinhardtii (Eukaryotes > Plants > Green algae > Chlorophyceae)
Genes are placed on KEGG's reference pathway by orthology. The organism may not use every step.
Only part of this genome's gene assignments is listed here.
Class: Pathway map

Fatty acid biosynthesis, elongation (module M00083, complete in this genome):
1. Acetyl-[acyl-carrier protein] + Malonyl-[acyl-carrier protein] <=> Acetoacetyl-[acp]. Acetyl-[acyl-carrier protein] + Malonyl-[acyl-carrier protein] <=> Acetoacetyl-[acp] + CO2 + Acyl-carrier protein (R04355, EC 2.3.1.179). Catalysed by 3-oxoacyl-[acyl-carrier-protein] synthase II: CHLRE_07g335300v5, CHLRE_10g438050v5, CHLRE_11g467723v5.
2. Acetoacetyl-[acp] <=> (3R)-3-Hydroxybutanoyl-[acyl-carrier protein]. (3R)-3-Hydroxybutanoyl-[acyl-carrier protein] + NADP+ <=> Acetoacetyl-[acp] + NADPH + H+ (R04533, EC 1.1.1.100). Catalysed by 3-oxoacyl-[acyl-carrier protein] reductase: CHLRE_03g172000v5, CHLRE_03g213313v5.
3. (3R)-3-Hydroxybutanoyl-[acyl-carrier protein] <=> But-2-enoyl-[acyl-carrier protein]. (3R)-3-Hydroxybutanoyl-[acyl-carrier protein] <=> But-2-enoyl-[acyl-carrier protein] + H2O (R04428, EC 4.2.1.59). Catalysed by 3-hydroxyacyl-[acyl-carrier-protein] dehydratase: CHLRE_03g208050v5.
4. But-2-enoyl-[acyl-carrier protein] <=> Butyryl-[acp]. Butyryl-[acp] + NAD+ <=> But-2-enoyl-[acyl-carrier protein] + NADH + H+ (R04429, EC 1.3.1.9). Catalysed by enoyl-[acyl-carrier protein] reductase I: CHLRE_06g294950v5. Alternatively: Butyryl-[acp] + NADP+ <=> But-2-enoyl-[acyl-carrier protein] + NADPH + H+ (R04430, EC 1.3.1.10, 1.3.1.-). Catalysed by enoyl-[acyl-carrier protein] reductase I: CHLRE_06g294950v5; mitochondrial enoyl-[acyl-carrier protein] reductase / trans-2-enoyl-CoA reductase: CHLRE_01g035350v5.
5. Butyryl-[acp] + Malonyl-[acyl-carrier protein] <=> 3-Oxohexanoyl-[acp]. Butyryl-[acp] + Malonyl-[acyl-carrier protein] <=> 3-Oxohexanoyl-[acp] + CO2 + Acyl-carrier protein (R04952, EC 2.3.1.179). Catalysed by 3-oxoacyl-[acyl-carrier-protein] synthase II: CHLRE_07g335300v5, CHLRE_10g438050v5, CHLRE_11g467723v5.
6. 3-Oxohexanoyl-[acp] <=> (3R)-3-Hydroxyhexanoyl-[acyl-carrier protein]. (3R)-3-Hydroxyhexanoyl-[acyl-carrier protein] + NADP+ <=> 3-Oxohexanoyl-[acp] + NADPH + H+ (R04953, EC 1.1.1.100). Catalysed by 3-oxoacyl-[acyl-carrier protein] reductase: CHLRE_03g172000v5, CHLRE_03g213313v5.
7. (3R)-3-Hydroxyhexanoyl-[acyl-carrier protein] <=> trans-Hex-2-enoyl-[acp]. (3R)-3-Hydroxyhexanoyl-[acyl-carrier protein] <=> trans-Hex-2-enoyl-[acp] + H2O (R04954, EC 4.2.1.59). Catalysed by 3-hydroxyacyl-[acyl-carrier-protein] dehydratase: CHLRE_03g208050v5.
8. trans-Hex-2-enoyl-[acp] <=> Hexanoyl-[acp]. Hexanoyl-[acp] + NAD+ <=> trans-Hex-2-enoyl-[acp] + NADH + H+ (R04955, EC 1.3.1.9). Catalysed by enoyl-[acyl-carrier protein] reductase I: CHLRE_06g294950v5. Alternatively: Hexanoyl-[acp] + NADP+ <=> trans-Hex-2-enoyl-[acp] + NADPH + H+ (R04956, EC 1.3.1.10, 1.3.1.-). Catalysed by enoyl-[acyl-carrier protein] reductase I: CHLRE_06g294950v5; mitochondrial enoyl-[acyl-carrier protein] reductase / trans-2-enoyl-CoA reductase: CHLRE_01g035350v5.
9. Hexanoyl-[acp] + Malonyl-[acyl-carrier protein] <=> 3-Oxooctanoyl-[acp]. Hexanoyl-[acp] + Malonyl-[acyl-carrier protein] <=> 3-Oxooctanoyl-[acp] + CO2 + Acyl-carrier protein (R04957, EC 2.3.1.179). Catalysed by 3-oxoacyl-[acyl-carrier-protein] synthase II: CHLRE_07g335300v5, CHLRE_10g438050v5, CHLRE_11g467723v5.
10. 3-Oxooctanoyl-[acp] <=> (3R)-3-Hydroxyoctanoyl-[acyl-carrier protein]. (3R)-3-Hydroxyoctanoyl-[acyl-carrier protein] + NADP+ <=> 3-Oxooctanoyl-[acp] + NADPH + H+ (R04536, EC 1.1.1.100). Catalysed by 3-oxoacyl-[acyl-carrier protein] reductase: CHLRE_03g172000v5, CHLRE_03g213313v5.
11. (3R)-3-Hydroxyoctanoyl-[acyl-carrier protein] <=> trans-Oct-2-enoyl-[acp]. (3R)-3-Hydroxyoctanoyl-[acyl-carrier protein] <=> trans-Oct-2-enoyl-[acp] + H2O (R04537, EC 4.2.1.59). Catalysed by 3-hydroxyacyl-[acyl-carrier-protein] dehydratase: CHLRE_03g208050v5.
12. trans-Oct-2-enoyl-[acp] <=> Octanoyl-[acp]. Octanoyl-[acp] + NAD+ <=> trans-Oct-2-enoyl-[acp] + NADH + H+ (R04958, EC 1.3.1.9). Catalysed by enoyl-[acyl-carrier protein] reductase I: CHLRE_06g294950v5. Alternatively: Octanoyl-[acp] + NADP+ <=> trans-Oct-2-enoyl-[acp] + NADPH + H+ (R04959, EC 1.3.1.10, 1.3.1.-). Catalysed by enoyl-[acyl-carrier protein] reductase I: CHLRE_06g294950v5; mitochondrial enoyl-[acyl-carrier protein] reductase / trans-2-enoyl-CoA reductase: CHLRE_01g035350v5.
13. Octanoyl-[acp] + Malonyl-[acyl-carrier protein] <=> 3-Oxodecanoyl-[acp]. Octanoyl-[acp] + Malonyl-[acyl-carrier protein] <=> 3-Oxodecanoyl-[acp] + CO2 + Acyl-carrier protein (R04960, EC 2.3.1.179). Catalysed by 3-oxoacyl-[acyl-carrier-protein] synthase II: CHLRE_07g335300v5, CHLRE_10g438050v5, CHLRE_11g467723v5.
14. 3-Oxodecanoyl-[acp] <=> (3R)-3-Hydroxydecanoyl-[acyl-carrier protein]. (3R)-3-Hydroxydecanoyl-[acyl-carrier protein] + NADP+ <=> 3-Oxodecanoyl-[acp] + NADPH (R04534, EC 1.1.1.100). Catalysed by 3-oxoacyl-[acyl-carrier protein] reductase: CHLRE_03g172000v5, CHLRE_03g213313v5.
15. (3R)-3-Hydroxydecanoyl-[acyl-carrier protein] <=> trans-Dec-2-enoyl-[acp]. (3R)-3-Hydroxydecanoyl-[acyl-carrier protein] <=> trans-Dec-2-enoyl-[acp] + H2O (R04535, EC 4.2.1.59). Catalysed by 3-hydroxyacyl-[acyl-carrier-protein] dehydratase: CHLRE_03g208050v5.
16. trans-Dec-2-enoyl-[acp] <=> Decanoyl-[acp]. Decanoyl-[acp] + NAD+ <=> trans-Dec-2-enoyl-[acp] + NADH + H+ (R04961, EC 1.3.1.9). Catalysed by enoyl-[acyl-carrier protein] reductase I: CHLRE_06g294950v5. Alternatively: Decanoyl-[acp] + NADP+ <=> trans-Dec-2-enoyl-[acp] + NADPH + H+ (R04962, EC 1.3.1.10, 1.3.1.-). Catalysed by enoyl-[acyl-carrier protein] reductase I: CHLRE_06g294950v5; mitochondrial enoyl-[acyl-carrier protein] reductase / trans-2-enoyl-CoA reductase: CHLRE_01g035350v5.
17. Decanoyl-[acp] + Malonyl-[acyl-carrier protein] <=> 3-Oxododecanoyl-[acp]. Decanoyl-[acp] + Malonyl-[acyl-carrier protein] <=> 3-Oxododecanoyl-[acp] + CO2 + Acyl-carrier protein (R04963, EC 2.3.1.179). Catalysed by 3-oxoacyl-[acyl-carrier-protein] synthase II: CHLRE_07g335300v5, CHLRE_10g438050v5, CHLRE_11g467723v5.
18. 3-Oxododecanoyl-[acp] <=> (3R)-3-Hydroxydodecanoyl-[acyl-carrier protein]. (3R)-3-Hydroxydodecanoyl-[acyl-carrier protein] + NADP+ <=> 3-Oxododecanoyl-[acp] + NADPH + H+ (R04964, EC 1.1.1.100). Catalysed by 3-oxoacyl-[acyl-carrier protein] reductase: CHLRE_03g172000v5, CHLRE_03g213313v5.
19. (3R)-3-Hydroxydodecanoyl-[acyl-carrier protein] <=> trans-Dodec-2-enoyl-[acp]. (3R)-3-Hydroxydodecanoyl-[acyl-carrier protein] <=> trans-Dodec-2-enoyl-[acp] + H2O (R04965, EC 4.2.1.59). Catalysed by 3-hydroxyacyl-[acyl-carrier-protein] dehydratase: CHLRE_03g208050v5.
20. trans-Dodec-2-enoyl-[acp] <=> Dodecanoyl-[acyl-carrier protein]. Dodecanoyl-[acyl-carrier protein] + NAD+ <=> trans-Dodec-2-enoyl-[acp] + NADH + H+ (R04724, EC 1.3.1.9). Catalysed by enoyl-[acyl-carrier protein] reductase I: CHLRE_06g294950v5. Alternatively: Dodecanoyl-[acyl-carrier protein] + NADP+ <=> trans-Dodec-2-enoyl-[acp] + NADPH + H+ (R04725, EC 1.3.1.10, 1.3.1.-). Catalysed by enoyl-[acyl-carrier protein] reductase I: CHLRE_06g294950v5; mitochondrial enoyl-[acyl-carrier protein] reductase / trans-2-enoyl-CoA reductase: CHLRE_01g035350v5.
21. Dodecanoyl-[acyl-carrier protein] + Malonyl-[acyl-carrier protein] <=> 3-Oxotetradecanoyl-[acp]. Dodecanoyl-[acyl-carrier protein] + Malonyl-[acyl-carrier protein] <=> 3-Oxotetradecanoyl-[acp] + CO2 + Acyl-carrier protein (R04726, EC 2.3.1.179). Catalysed by 3-oxoacyl-[acyl-carrier-protein] synthase II: CHLRE_07g335300v5, CHLRE_10g438050v5, CHLRE_11g467723v5.
22. 3-Oxotetradecanoyl-[acp] <=> (3R)-3-Hydroxytetradecanoyl-[acyl-carrier protein]. (3R)-3-Hydroxytetradecanoyl-[acyl-carrier protein] + NADP+ <=> 3-Oxotetradecanoyl-[acp] + NADPH + H+ (R04566, EC 1.1.1.100). Catalysed by 3-oxoacyl-[acyl-carrier protein] reductase: CHLRE_03g172000v5, CHLRE_03g213313v5.
23. (3R)-3-Hydroxytetradecanoyl-[acyl-carrier protein] <=> trans-Tetradec-2-enoyl-[acp]. (3R)-3-Hydroxytetradecanoyl-[acyl-carrier protein] <=> trans-Tetradec-2-enoyl-[acp] + H2O (R04568, EC 4.2.1.59). Catalysed by 3-hydroxyacyl-[acyl-carrier-protein] dehydratase: CHLRE_03g208050v5.
24. trans-Tetradec-2-enoyl-[acp] <=> Tetradecanoyl-[acp]. Tetradecanoyl-[acp] + NAD+ <=> trans-Tetradec-2-enoyl-[acp] + NADH + H+ (R04966, EC 1.3.1.9). Catalysed by enoyl-[acyl-carrier protein] reductase I: CHLRE_06g294950v5. Alternatively: Tetradecanoyl-[acp] + NADP+ <=> trans-Tetradec-2-enoyl-[acp] + NADPH + H+ (R04967, EC 1.3.1.10, 1.3.1.-). Catalysed by enoyl-[acyl-carrier protein] reductase I: CHLRE_06g294950v5; mitochondrial enoyl-[acyl-carrier protein] reductase / trans-2-enoyl-CoA reductase: CHLRE_01g035350v5.
25. Tetradecanoyl-[acp] + Malonyl-[acyl-carrier protein] <=> 3-Oxohexadecanoyl-[acp]. Tetradecanoyl-[acp] + Malonyl-[acyl-carrier protein] <=> 3-Oxohexadecanoyl-[acp] + CO2 + Acyl-carrier protein (R04968, EC 2.3.1.179). Catalysed by 3-oxoacyl-[acyl-carrier-protein] synthase II: CHLRE_07g335300v5, CHLRE_10g438050v5, CHLRE_11g467723v5.
26. 3-Oxohexadecanoyl-[acp] <=> (3R)-3-Hydroxypalmitoyl-[acyl-carrier protein]. (3R)-3-Hydroxypalmitoyl-[acyl-carrier protein] + NADP+ <=> 3-Oxohexadecanoyl-[acp] + NADPH + H+ (R04543, EC 1.1.1.100). Catalysed by 3-oxoacyl-[acyl-carrier protein] reductase: CHLRE_03g172000v5, CHLRE_03g213313v5.
27. (3R)-3-Hydroxypalmitoyl-[acyl-carrier protein] <=> trans-Hexadec-2-enoyl-[acp]. (3R)-3-Hydroxypalmitoyl-[acyl-carrier protein] <=> trans-Hexadec-2-enoyl-[acp] + H2O (R04544, EC 4.2.1.59). Catalysed by 3-hydroxyacyl-[acyl-carrier-protein] dehydratase: CHLRE_03g208050v5.
28. trans-Hexadec-2-enoyl-[acp] <=> Hexadecanoyl-[acp]. Hexadecanoyl-[acp] + NAD+ <=> trans-Hexadec-2-enoyl-[acp] + NADH + H+ (R04969, EC 1.3.1.9). Catalysed by enoyl-[acyl-carrier protein] reductase I: CHLRE_06g294950v5. Alternatively: Hexadecanoyl-[acp] + NADP+ <=> trans-Hexadec-2-enoyl-[acp] + NADPH + H+ (R04970, EC 1.3.1.10, 1.3.1.-). Catalysed by enoyl-[acyl-carrier protein] reductase I: CHLRE_06g294950v5; mitochondrial enoyl-[acyl-carrier protein] reductase / trans-2-enoyl-CoA reductase: CHLRE_01g035350v5.

beta-Oxidation (module M00087, complete in this genome):
1. Palmitoyl-CoA <=> trans-Hexadec-2-enoyl-CoA. Palmitoyl-CoA + FAD <=> trans-Hexadec-2-enoyl-CoA + FADH2 (R01279, EC 1.3.3.6, 1.3.8.7). Catalysed by acyl-CoA oxidase: CHLRE_05g232002v5, CHLRE_11g467350v5, CHLRE_16g687350v5, CHLRE_16g689050v5, CHLRE_16g695100v5; acyl-CoA dehydrogenase: CHLRE_16g675850v5.
2. trans-Hexadec-2-enoyl-CoA <=> (S)-3-Hydroxyhexadecanoyl-CoA. (S)-3-Hydroxyhexadecanoyl-CoA <=> trans-Hexadec-2-enoyl-CoA + H2O (R04738, EC 4.2.1.17). Catalysed by enoyl-CoA hydratase/3-hydroxyacyl-CoA dehydrogenase: CHLRE_16g695050v5.
3. (S)-3-Hydroxyhexadecanoyl-CoA <=> 3-Oxopalmitoyl-CoA. (S)-3-Hydroxyhexadecanoyl-CoA + NAD+ <=> 3-Oxopalmitoyl-CoA + NADH + H+ (R04737, EC 1.1.1.211, 1.1.1.35). Catalysed by enoyl-CoA hydratase/3-hydroxyacyl-CoA dehydrogenase: CHLRE_16g695050v5.
4. 3-Oxopalmitoyl-CoA <=> Tetradecanoyl-CoA + Acetyl-CoA. Tetradecanoyl-CoA + Acetyl-CoA <=> CoA + 3-Oxopalmitoyl-CoA (R03991, EC 2.3.1.16). Catalysed by acetyl-CoA acyltransferase 1: CHLRE_17g723650v5.
5. Tetradecanoyl-CoA <=> trans-Tetradec-2-enoyl-CoA. Tetradecanoyl-CoA + FAD <=> trans-Tetradec-2-enoyl-CoA + FADH2 (R03990, EC 1.3.3.6, 1.3.8.7). Catalysed by acyl-CoA oxidase: CHLRE_05g232002v5, CHLRE_11g467350v5, CHLRE_16g687350v5, CHLRE_16g689050v5, CHLRE_16g695100v5; acyl-CoA dehydrogenase: CHLRE_16g675850v5.
6. trans-Tetradec-2-enoyl-CoA <=> (S)-3-Hydroxytetradecanoyl-CoA. (S)-3-Hydroxytetradecanoyl-CoA <=> trans-Tetradec-2-enoyl-CoA + H2O (R04740, EC 4.2.1.17). Catalysed by enoyl-CoA hydratase/3-hydroxyacyl-CoA dehydrogenase: CHLRE_16g695050v5.
7. (S)-3-Hydroxytetradecanoyl-CoA <=> 3-Oxotetradecanoyl-CoA. (S)-3-Hydroxytetradecanoyl-CoA + NAD+ <=> 3-Oxotetradecanoyl-CoA + NADH (R04739, EC 1.1.1.211, 1.1.1.35). Catalysed by enoyl-CoA hydratase/3-hydroxyacyl-CoA dehydrogenase: CHLRE_16g695050v5.
8. 3-Oxotetradecanoyl-CoA <=> Lauroyl-CoA + Acetyl-CoA. Lauroyl-CoA + Acetyl-CoA <=> CoA + 3-Oxotetradecanoyl-CoA (R03858, EC 2.3.1.16). Catalysed by acetyl-CoA acyltransferase 1: CHLRE_17g723650v5.
9. Lauroyl-CoA <=> 2-trans-Dodecenoyl-CoA. Lauroyl-CoA + FAD <=> 2-trans-Dodecenoyl-CoA + FADH2 (R03857, EC 1.3.3.6, 1.3.8.7). Catalysed by acyl-CoA oxidase: CHLRE_05g232002v5, CHLRE_11g467350v5, CHLRE_16g687350v5, CHLRE_16g689050v5, CHLRE_16g695100v5; acyl-CoA dehydrogenase: CHLRE_16g675850v5.
10. 2-trans-Dodecenoyl-CoA <=> (S)-3-Hydroxydodecanoyl-CoA. (S)-3-Hydroxydodecanoyl-CoA <=> 2-trans-Dodecenoyl-CoA + H2O (R04170, EC 4.2.1.17). Catalysed by enoyl-CoA hydratase/3-hydroxyacyl-CoA dehydrogenase: CHLRE_16g695050v5.
11. (S)-3-Hydroxydodecanoyl-CoA <=> 3-Oxododecanoyl-CoA. (S)-3-Hydroxydodecanoyl-CoA + NAD+ <=> 3-Oxododecanoyl-CoA + NADH + H+ (R04741, EC 1.1.1.211, 1.1.1.35). Catalysed by enoyl-CoA hydratase/3-hydroxyacyl-CoA dehydrogenase: CHLRE_16g695050v5.
12. 3-Oxododecanoyl-CoA <=> Decanoyl-CoA + Acetyl-CoA. Decanoyl-CoA + Acetyl-CoA <=> CoA + 3-Oxododecanoyl-CoA (R04742, EC 2.3.1.16). Catalysed by acetyl-CoA acyltransferase 1: CHLRE_17g723650v5.
13. Decanoyl-CoA <=> trans-Dec-2-enoyl-CoA. Decanoyl-CoA + FAD <=> trans-Dec-2-enoyl-CoA + FADH2 (R04754, EC 1.3.3.6, 1.3.8.7). Catalysed by acyl-CoA oxidase: CHLRE_05g232002v5, CHLRE_11g467350v5, CHLRE_16g687350v5, CHLRE_16g689050v5, CHLRE_16g695100v5; acyl-CoA dehydrogenase: CHLRE_16g675850v5.
14. trans-Dec-2-enoyl-CoA <=> (S)-Hydroxydecanoyl-CoA. (S)-Hydroxydecanoyl-CoA <=> trans-Dec-2-enoyl-CoA + H2O (R04744, EC 4.2.1.17). Catalysed by enoyl-CoA hydratase/3-hydroxyacyl-CoA dehydrogenase: CHLRE_16g695050v5.
15. (S)-Hydroxydecanoyl-CoA <=> 3-Oxodecanoyl-CoA. (S)-Hydroxydecanoyl-CoA + NAD+ <=> 3-Oxodecanoyl-CoA + NADH + H+ (R04743, EC 1.1.1.211, 1.1.1.35). Catalysed by enoyl-CoA hydratase/3-hydroxyacyl-CoA dehydrogenase: CHLRE_16g695050v5.
16. 3-Oxodecanoyl-CoA <=> Octanoyl-CoA + Acetyl-CoA. Octanoyl-CoA + Acetyl-CoA <=> CoA + 3-Oxodecanoyl-CoA (R03778, EC 2.3.1.16). Catalysed by acetyl-CoA acyltransferase 1: CHLRE_17g723650v5.
17. Octanoyl-CoA <=> trans-Oct-2-enoyl-CoA. Octanoyl-CoA + FAD <=> trans-Oct-2-enoyl-CoA + FADH2 (R03777, EC 1.3.3.6, 1.3.8.7). Catalysed by acyl-CoA oxidase: CHLRE_05g232002v5, CHLRE_11g467350v5, CHLRE_16g687350v5, CHLRE_16g689050v5, CHLRE_16g695100v5; acyl-CoA dehydrogenase: CHLRE_16g675850v5.
18. trans-Oct-2-enoyl-CoA <=> (S)-3-Hydroxyoctanoyl-CoA. (S)-3-Hydroxyoctanoyl-CoA <=> trans-Oct-2-enoyl-CoA + H2O (R04746, EC 4.2.1.17). Catalysed by enoyl-CoA hydratase/3-hydroxyacyl-CoA dehydrogenase: CHLRE_16g695050v5.
19. (S)-3-Hydroxyoctanoyl-CoA <=> 3-Oxooctanoyl-CoA. (S)-3-Hydroxyoctanoyl-CoA + NAD+ <=> 3-Oxooctanoyl-CoA + NADH + H+ (R04745, EC 1.1.1.211, 1.1.1.35). Catalysed by enoyl-CoA hydratase/3-hydroxyacyl-CoA dehydrogenase: CHLRE_16g695050v5.
20. 3-Oxooctanoyl-CoA <=> Hexanoyl-CoA + Acetyl-CoA. Hexanoyl-CoA + Acetyl-CoA <=> CoA + 3-Oxooctanoyl-CoA (R04747, EC 2.3.1.16). Catalysed by acetyl-CoA acyltransferase 1: CHLRE_17g723650v5.
21. Hexanoyl-CoA <=> trans-Hex-2-enoyl-CoA. Hexanoyl-CoA + FAD <=> trans-Hex-2-enoyl-CoA + FADH2 (R04751, EC 1.3.3.6, 1.3.8.7). Catalysed by acyl-CoA oxidase: CHLRE_05g232002v5, CHLRE_11g467350v5, CHLRE_16g687350v5, CHLRE_16g689050v5, CHLRE_16g695100v5; acyl-CoA dehydrogenase: CHLRE_16g675850v5.
22. trans-Hex-2-enoyl-CoA <=> (S)-Hydroxyhexanoyl-CoA. (S)-Hydroxyhexanoyl-CoA <=> trans-Hex-2-enoyl-CoA + H2O (R04749, EC 4.2.1.17). Catalysed by enoyl-CoA hydratase/3-hydroxyacyl-CoA dehydrogenase: CHLRE_16g695050v5.
23. (S)-Hydroxyhexanoyl-CoA <=> 3-Oxohexanoyl-CoA. (S)-Hydroxyhexanoyl-CoA + NAD+ <=> 3-Oxohexanoyl-CoA + NADH + H+ (R04748, EC 1.1.1.211, 1.1.1.35). Catalysed by enoyl-CoA hydratase/3-hydroxyacyl-CoA dehydrogenase: CHLRE_16g695050v5.
24. 3-Oxohexanoyl-CoA <=> Butanoyl-CoA + Acetyl-CoA. Acetyl-CoA + Butanoyl-CoA <=> CoA + 3-Oxohexanoyl-CoA (R01177, EC 2.3.1.16, 2.3.1.9). Catalysed by acetyl-CoA C-acetyltransferase: CHLRE_02g146050v5; acetyl-CoA acyltransferase 1: CHLRE_17g723650v5.
25. Butanoyl-CoA <=> Crotonoyl-CoA. Butanoyl-CoA + FAD <=> FADH2 + Crotonoyl-CoA (R01175, EC 1.3.3.6, 1.3.8.7). Catalysed by acyl-CoA oxidase: CHLRE_05g232002v5, CHLRE_11g467350v5, CHLRE_16g687350v5, CHLRE_16g689050v5, CHLRE_16g695100v5; acyl-CoA dehydrogenase: CHLRE_16g675850v5.
26. Crotonoyl-CoA <=> (S)-3-Hydroxybutanoyl-CoA. (S)-3-Hydroxybutanoyl-CoA <=> Crotonoyl-CoA + H2O (R03026, EC 4.2.1.17). Catalysed by enoyl-CoA hydratase/3-hydroxyacyl-CoA dehydrogenase: CHLRE_16g695050v5.
27. (S)-3-Hydroxybutanoyl-CoA <=> Acetoacetyl-CoA. (S)-3-Hydroxybutanoyl-CoA + NAD+ <=> Acetoacetyl-CoA + NADH + H+ (R01975, EC 1.1.1.35). Catalysed by enoyl-CoA hydratase/3-hydroxyacyl-CoA dehydrogenase: CHLRE_16g695050v5.
28. Acetoacetyl-CoA <=> Acetyl-CoA. 2 Acetyl-CoA <=> CoA + Acetoacetyl-CoA (R00238, EC 2.3.1.16, 2.3.1.9). Catalysed by acetyl-CoA C-acetyltransferase: CHLRE_02g146050v5; acetyl-CoA acyltransferase 1: CHLRE_17g723650v5.

Reductive pentose phosphate cycle (Calvin cycle) (module M00165, complete in this genome):
1. CO2 + D-Ribulose 1,5-bisphosphate <=> 3-Phospho-D-glycerate. D-Ribulose 1,5-bisphosphate + CO2 + H2O <=> 2 3-Phospho-D-glycerate (R00024, EC 4.1.1.39). Catalysed by ribulose-bisphosphate carboxylase large chain: rbcL (ChreCp049); ribulose-bisphosphate carboxylase small chain: CHLRE_02g120100v5, CHLRE_02g120150v5, CHLRE_02g120200v5.
2. 3-Phospho-D-glycerate <=> 3-Phospho-D-glyceroyl phosphate. ATP + 3-Phospho-D-glycerate <=> ADP + 3-Phospho-D-glyceroyl phosphate (R01512, EC 2.7.2.3). Catalysed by phosphoglycerate kinase: CHLRE_07g354250v5, CHLRE_11g467770v5.
3. 3-Phospho-D-glyceroyl phosphate <=> D-Glyceraldehyde 3-phosphate. D-Glyceraldehyde 3-phosphate + Orthophosphate + NAD+ <=> 3-Phospho-D-glyceroyl phosphate + NADH + H+ (R01061, EC 1.2.1.12). Catalysed by glyceraldehyde 3-phosphate dehydrogenase (phosphorylating): CHLRE_12g485150v5. Alternatively: D-Glyceraldehyde 3-phosphate + Orthophosphate + NADP+ <=> 3-Phospho-D-glyceroyl phosphate + NADPH + H+ (R01063, EC 1.2.1.13). Catalysed by glyceraldehyde-3-phosphate dehydrogenase (NADP+) (phosphorylating): CHLRE_01g010900v5.
4. D-Glyceraldehyde 3-phosphate <=> Glycerone phosphate (R01015, EC 5.3.1.1). Catalysed by triosephosphate isomerase (TIM): CHLRE_01g029300v5.
5. D-Glyceraldehyde 3-phosphate + Glycerone phosphate <=> D-Fructose 1,6-bisphosphate. D-Fructose 1,6-bisphosphate <=> Glycerone phosphate + D-Glyceraldehyde 3-phosphate (R01068, EC 4.1.2.13). Catalysed by fructose-bisphosphate aldolase, class I: CHLRE_01g006950v5, CHLRE_02g093450v5, CHLRE_02g115650v5, CHLRE_05g234550v5.
6. D-Fructose 1,6-bisphosphate <=> D-Fructose 6-phosphate. D-Fructose 1,6-bisphosphate + H2O <=> D-Fructose 6-phosphate + Orthophosphate (R00762, EC 3.1.3.11). Catalysed by fructose-1,6-bisphosphatase I: CHLRE_12g510650v5.
7. D-Fructose 6-phosphate + D-Glyceraldehyde 3-phosphate <=> D-Erythrose 4-phosphate + D-Xylulose 5-phosphate (R01067, EC 2.2.1.1). Catalysed by transketolase: CHLRE_02g080200v5.
8. D-Erythrose 4-phosphate + Glycerone phosphate <=> Sedoheptulose 1,7-bisphosphate. Sedoheptulose 1,7-bisphosphate <=> Glycerone phosphate + D-Erythrose 4-phosphate (R01829, EC 4.1.2.13). Catalysed by fructose-bisphosphate aldolase, class I: CHLRE_01g006950v5, CHLRE_02g093450v5, CHLRE_02g115650v5, CHLRE_05g234550v5.
9. From the product of step 7: D-Erythrose 4-phosphate + D-Fructose 6-phosphate <=> Sedoheptulose 7-phosphate + D-Glyceraldehyde 3-phosphate. Sedoheptulose 7-phosphate + D-Glyceraldehyde 3-phosphate <=> D-Erythrose 4-phosphate + D-Fructose 6-phosphate (R08575, EC 2.2.1.2). Catalysed by transaldolase: CHLRE_14g630847v5, CHLRE_17g728900v5.
10. From the product of step 8: Sedoheptulose 1,7-bisphosphate <=> Sedoheptulose 7-phosphate. Sedoheptulose 1,7-bisphosphate + H2O <=> Sedoheptulose 7-phosphate + Orthophosphate (R01845, EC 3.1.3.37). Catalysed by sedoheptulose-bisphosphatase: CHLRE_03g185550v5, CHLRE_17g699600v5.
11. Sedoheptulose 7-phosphate + D-Glyceraldehyde 3-phosphate <=> D-Ribose 5-phosphate + D-Xylulose 5-phosphate (R01641, EC 2.2.1.1). Catalysed by transketolase: CHLRE_02g080200v5.
12. D-Ribose 5-phosphate <=> D-Ribulose 5-phosphate (R01056, EC 5.3.1.6). Catalysed by ribose 5-phosphate isomerase A: CHLRE_03g187450v5, CHLRE_07g314600v5.
13. From the product of step 11: D-Xylulose 5-phosphate <=> D-Ribulose 5-phosphate. D-Ribulose 5-phosphate <=> D-Xylulose 5-phosphate (R01529, EC 5.1.3.1). Catalysed by ribulose-phosphate 3-epimerase: CHLRE_02g116450v5, CHLRE_12g511900v5.
14. D-Ribulose 5-phosphate <=> D-Ribulose 1,5-bisphosphate. ATP + D-Ribulose 5-phosphate <=> ADP + D-Ribulose 1,5-bisphosphate (R01523, EC 2.7.1.19). Catalysed by phosphoribulokinase: CHLRE_12g554800v5.

Tocopherol/tocotorienol biosynthesis, homogentisate + phytyl/geranylgeranyl-PP => tocopherol/tocotorienol (module M00112, complete in this genome):
1. Phytyl diphosphate + Homogentisate <=> 2-Methyl-6-phytylquinol. Phytyl diphosphate + Homogentisate <=> 2-Methyl-6-phytylquinol + Diphosphate + CO2 (R07500, EC 2.5.1.115). Catalysed by homogentisate phytyltransferase / homogentisate geranylgeranyltransferase: CHLRE_09g414000v5.
2. 2-Methyl-6-phytylquinol <=> 2,3-Dimethyl-5-phytylquinol. 2-Methyl-6-phytylquinol + S-Adenosyl-L-methionine <=> 2,3-Dimethyl-5-phytylquinol + S-Adenosyl-L-homocysteine (R07501, EC 2.1.1.295). Catalysed by MPBQ/MSBQ methyltransferase: CHLRE_14g625450v5; MPBQ/MSBQ methyltransferase: CHLRE_14g624350v5.
3. 2,3-Dimethyl-5-phytylquinol <=> gamma-Tocopherol (R07502, EC 5.5.1.24). Catalysed by tocopherol cyclase: CHLRE_01g013801v5.
4. gamma-Tocopherol <=> alpha-Tocopherol. S-Adenosyl-L-methionine + gamma-Tocopherol <=> S-Adenosyl-L-homocysteine + alpha-Tocopherol (R07236, EC 2.1.1.95). Catalysed by tocopherol O-methyltransferase: CHLRE_09g393400v5.
5. From the product of step 1: 2-Methyl-6-phytylquinol <=> delta-Tocopherol (R07503, EC 5.5.1.24). Catalysed by tocopherol cyclase: CHLRE_01g013801v5.
6. delta-Tocopherol <=> beta-Tocopherol. delta-Tocopherol + S-Adenosyl-L-methionine <=> beta-Tocopherol + S-Adenosyl-L-homocysteine (R07504, EC 2.1.1.95). Catalysed by tocopherol O-methyltransferase: CHLRE_09g393400v5.
7. From the substrate of step 1: Geranylgeranyl diphosphate + Homogentisate <=> 6-Geranylgeranyl-2-methylbenzene-1,4-diol. Geranylgeranyl diphosphate + Homogentisate <=> Diphosphate + 6-Geranylgeranyl-2-methylbenzene-1,4-diol + CO2 (R10708, EC 2.5.1.116). Catalysed by homogentisate phytyltransferase / homogentisate geranylgeranyltransferase: CHLRE_09g414000v5.
8. 6-Geranylgeranyl-2-methylbenzene-1,4-diol <=> 6-Geranylgeranyl-2,3-dimethylbenzene-1,4-diol. S-Adenosyl-L-methionine + 6-Geranylgeranyl-2-methylbenzene-1,4-diol <=> S-Adenosyl-L-homocysteine + 6-Geranylgeranyl-2,3-dimethylbenzene-1,4-diol (R10710, EC 2.1.1.295). Catalysed by MPBQ/MSBQ methyltransferase: CHLRE_14g625450v5; MPBQ/MSBQ methyltransferase: CHLRE_14g624350v5.
9. 6-Geranylgeranyl-2,3-dimethylbenzene-1,4-diol <=> gamma-Tocotrienol. gamma-Tocotrienol <=> 6-Geranylgeranyl-2,3-dimethylbenzene-1,4-diol (R10624, EC 5.5.1.24). Catalysed by tocopherol cyclase: CHLRE_01g013801v5.
10. gamma-Tocotrienol <=> alpha-Tocotrienol. S-Adenosyl-L-methionine + gamma-Tocotrienol <=> S-Adenosyl-L-homocysteine + alpha-Tocotrienol (R10491, EC 2.1.1.95). Catalysed by tocopherol O-methyltransferase: CHLRE_09g393400v5.
11. From the product of step 7: 6-Geranylgeranyl-2-methylbenzene-1,4-diol <=> delta-Tocotrienol. delta-Tocotrienol <=> 6-Geranylgeranyl-2-methylbenzene-1,4-diol (R10623, EC 5.5.1.24). Catalysed by tocopherol cyclase: CHLRE_01g013801v5.
12. delta-Tocotrienol <=> beta-Tocotrienol. S-Adenosyl-L-methionine + delta-Tocotrienol <=> S-Adenosyl-L-homocysteine + beta-Tocotrienol (R10492, EC 2.1.1.95). Catalysed by tocopherol O-methyltransferase: CHLRE_09g393400v5.

Pentose phosphate pathway (Pentose phosphate cycle) (module M00004, complete in this genome):
1. beta-D-Glucose 6-phosphate <=> D-Glucono-1,5-lactone 6-phosphate. beta-D-Glucose 6-phosphate + NADP+ <=> D-Glucono-1,5-lactone 6-phosphate + NADPH + H+ (R02736, EC 1.1.1.363, 1.1.1.49). Catalysed by glucose-6-phosphate 1-dehydrogenase: CHLRE_08g378150v5, CHLRE_17g725550v5. Alternatively: beta-D-Glucose 6-phosphate + NAD+ <=> D-Glucono-1,5-lactone 6-phosphate + NADH + H+ (R10907, EC 1.1.1.363). Catalysed by glucose-6-phosphate 1-dehydrogenase: CHLRE_08g378150v5, CHLRE_17g725550v5.
2. D-Glucono-1,5-lactone 6-phosphate <=> 6-Phospho-D-gluconate. D-Glucono-1,5-lactone 6-phosphate + H2O <=> 6-Phospho-D-gluconate (R02035, EC 3.1.1.31). Catalysed by 6-phosphogluconolactonase: CHLRE_01g034400v5, CHLRE_08g370650v5.
3. 6-Phospho-D-gluconate <=> D-Ribulose 5-phosphate. 6-Phospho-D-gluconate + NADP+ <=> D-Ribulose 5-phosphate + CO2 + NADPH + H+ (R01528, EC 1.1.1.44). Catalysed by 6-phosphogluconate dehydrogenase: CHLRE_12g526800v5. Alternatively: 6-Phospho-D-gluconate + NAD+ <=> D-Ribulose 5-phosphate + CO2 + NADH + H+ (R10221, EC 1.1.1.343). Catalysed by 6-phosphogluconate dehydrogenase: CHLRE_12g526800v5.
4. D-Ribulose 5-phosphate <=> D-Xylulose 5-phosphate. Reaction R01529 (CHLRE_02g116450v5, CHLRE_12g511900v5), as in step 13 of module M00165.
5. From the product of step 3: D-Ribulose 5-phosphate <=> D-Ribose 5-phosphate. Reaction R01056 (CHLRE_03g187450v5, CHLRE_07g314600v5), as in step 12 of module M00165.
6. D-Ribose 5-phosphate + D-Xylulose 5-phosphate <=> Sedoheptulose 7-phosphate + D-Glyceraldehyde 3-phosphate. Reaction R01641 (CHLRE_02g080200v5), as in step 11 of module M00165.
7. Sedoheptulose 7-phosphate + D-Glyceraldehyde 3-phosphate <=> D-Erythrose 4-phosphate + D-Fructose 6-phosphate. Reaction R08575 (CHLRE_14g630847v5, CHLRE_17g728900v5), as in step 9 of module M00165.
8. D-Erythrose 4-phosphate + D-Xylulose 5-phosphate <=> D-Fructose 6-phosphate + D-Glyceraldehyde 3-phosphate. Reaction R01067 (CHLRE_02g080200v5), as in step 7 of module M00165.
9. D-Fructose 6-phosphate <=> alpha-D-Glucose 6-phosphate. alpha-D-Glucose 6-phosphate <=> D-Fructose 6-phosphate (R13199, EC 5.3.1.9). Catalysed by glucose-6-phosphate isomerase: CHLRE_03g175400v5.
10. alpha-D-Glucose 6-phosphate <=> beta-D-Glucose 6-phosphate (R02739, EC 5.1.3.15, 5.3.1.9). Catalysed by glucose-6-phosphate 1-epimerase: CHLRE_07g347100v5, CHLRE_16g677450v5; glucose-6-phosphate isomerase: CHLRE_03g175400v5.

Valine/isoleucine biosynthesis, pyruvate => valine / 2-oxobutanoate => isoleucine (module M00019, complete in this genome):
1. Pyruvate <=> (S)-2-Acetolactate. (S)-2-Acetolactate + CO2 <=> 2 Pyruvate (R00226, EC 2.2.1.6). Catalysed by acetolactate synthase I/II/III large subunit: CHLRE_09g386758v5; acetolactate synthase I/III small subunit: CHLRE_01g055453v5.
2. (S)-2-Acetolactate <=> 3-Hydroxy-3-methyl-2-oxobutanoic acid (R05071, EC 1.1.1.86). Catalysed by ketol-acid reductoisomerase: CHLRE_10g434750v5.
3. 3-Hydroxy-3-methyl-2-oxobutanoic acid => (R)-2,3-Dihydroxy-3-methylbutanoate. (R)-2,3-Dihydroxy-3-methylbutanoate + NADP+ <=> 3-Hydroxy-3-methyl-2-oxobutanoic acid + NADPH + H+ (R04440, EC 1.1.1.86). Catalysed by ketol-acid reductoisomerase: CHLRE_10g434750v5.
  Alternative to steps 2-3: (S)-2-Acetolactate => (R)-2,3-Dihydroxy-3-methylbutanoate. (R)-2,3-Dihydroxy-3-methylbutanoate + NADP+ <=> (S)-2-Acetolactate + NADPH + H+ (R04439, EC 1.1.1.86). Catalysed by ketol-acid reductoisomerase: CHLRE_10g434750v5.
4. (R)-2,3-Dihydroxy-3-methylbutanoate <=> 3-Methyl-2-oxobutanoic acid. (R)-2,3-Dihydroxy-3-methylbutanoate <=> 3-Methyl-2-oxobutanoic acid + H2O (R04441, EC 4.2.1.9). Catalysed by dihydroxy-acid dehydratase: CHLRE_03g206600v5.
5. 3-Methyl-2-oxobutanoic acid <=> L-Valine. L-Valine + 2-Oxoglutarate <=> 3-Methyl-2-oxobutanoic acid + L-Glutamate (R01214, EC 2.6.1.42). Catalysed by branched-chain amino acid aminotransferase: CHLRE_02g081400v5, CHLRE_05g245900v5.
6. New starting compound: 2-Oxobutanoate <=> (S)-2-Aceto-2-hydroxybutanoate. Pyruvate + 2-Oxobutanoate <=> (S)-2-Aceto-2-hydroxybutanoate + CO2 (R08648, EC 2.2.1.6). Catalysed by acetolactate synthase I/II/III large subunit: CHLRE_09g386758v5; acetolactate synthase I/III small subunit: CHLRE_01g055453v5.
7. (S)-2-Aceto-2-hydroxybutanoate <=> (R)-3-Hydroxy-3-methyl-2-oxopentanoate (R05069, EC 1.1.1.86). Catalysed by ketol-acid reductoisomerase: CHLRE_10g434750v5.
8. (R)-3-Hydroxy-3-methyl-2-oxopentanoate => (R)-2,3-Dihydroxy-3-methylpentanoate. (R)-2,3-Dihydroxy-3-methylpentanoate + NADP+ <=> (R)-3-Hydroxy-3-methyl-2-oxopentanoate + NADPH + H+ (R05068, EC 1.1.1.86). Catalysed by ketol-acid reductoisomerase: CHLRE_10g434750v5.
9. (R)-2,3-Dihydroxy-3-methylpentanoate <=> (S)-3-Methyl-2-oxopentanoic acid. (R)-2,3-Dihydroxy-3-methylpentanoate <=> (S)-3-Methyl-2-oxopentanoic acid + H2O (R05070, EC 4.2.1.9). Catalysed by dihydroxy-acid dehydratase: CHLRE_03g206600v5.
10. (S)-3-Methyl-2-oxopentanoic acid <=> L-Isoleucine. L-Isoleucine + 2-Oxoglutarate <=> (S)-3-Methyl-2-oxopentanoic acid + L-Glutamate (R02199, EC 2.6.1.42). Catalysed by branched-chain amino acid aminotransferase: CHLRE_02g081400v5, CHLRE_05g245900v5.

Glycolysis (Embden-Meyerhof pathway), glucose => pyruvate (module M00001, complete in this genome):
1. alpha-D-Glucose <=> alpha-D-Glucose 6-phosphate. ATP + alpha-D-Glucose <=> ADP + alpha-D-Glucose 6-phosphate (R01786, EC 2.7.1.1, 2.7.1.2). Catalysed by hexokinase: CHLRE_02g117500v5; glucokinase: CHLRE_01g032700v5.
2. alpha-D-Glucose 6-phosphate <=> D-Fructose 6-phosphate. Reaction R13199 (CHLRE_03g175400v5), as in step 9 of module M00004.
3. D-Fructose 6-phosphate <=> D-Fructose 1,6-bisphosphate. ATP + D-Fructose 6-phosphate <=> ADP + D-Fructose 1,6-bisphosphate (R00756, EC 2.7.1.11). Catalysed by 6-phosphofructokinase 1: CHLRE_06g262900v5, CHLRE_12g553250v5.
4. D-Fructose 1,6-bisphosphate <=> Glycerone phosphate + D-Glyceraldehyde 3-phosphate. Reaction R01068 (CHLRE_01g006950v5, CHLRE_02g093450v5, CHLRE_02g115650v5, CHLRE_05g234550v5), as in step 5 of module M00165.
5. Glycerone phosphate <=> D-Glyceraldehyde 3-phosphate. Reaction R01015 (CHLRE_01g029300v5), as in step 4 of module M00165.
6. D-Glyceraldehyde 3-phosphate <=> 3-Phospho-D-glyceroyl phosphate. Reaction R01061 (CHLRE_12g485150v5), as in step 3 of module M00165. Alternatively: Reaction R01063 (CHLRE_01g010900v5), as in step 3 of module M00165.
7. 3-Phospho-D-glyceroyl phosphate <=> 3-Phospho-D-glycerate. Reaction R01512 (CHLRE_07g354250v5, CHLRE_11g467770v5), as in step 2 of module M00165.
8. 3-Phospho-D-glycerate <=> 2-Phospho-D-glycerate. 2-Phospho-D-glycerate <=> 3-Phospho-D-glycerate (R01518, EC 5.4.2.12). Catalysed by 2,3-bisphosphoglycerate-independent phosphoglycerate mutase: CHLRE_06g272050v5.
9. 2-Phospho-D-glycerate <=> Phosphoenolpyruvate. 2-Phospho-D-glycerate <=> Phosphoenolpyruvate + H2O (R00658, EC 4.2.1.11). Catalysed by enolase 1/2/3: CHLRE_12g513200v5.
10. Phosphoenolpyruvate <=> Pyruvate. ATP + Pyruvate <=> ADP + Phosphoenolpyruvate (R00200, EC 2.7.1.40). Catalysed by pyruvate kinase: CHLRE_02g147900v5, CHLRE_06g280950v5, CHLRE_12g533550v5.

Lycopene biosynthesis, geranylgeranyl-PP => lycopene (module M00097, complete in this genome):
1. Geranylgeranyl diphosphate <=> Prephytoene diphosphate. 2 Geranylgeranyl diphosphate <=> Diphosphate + Prephytoene diphosphate (R02065, EC 2.5.1.32). Catalysed by 15-cis-phytoene synthase: CHLRE_02g095092v5.
